# Nucleotide metabolism - Escherichia coli O55:H7 RM12579 (EPEC)
KEGG pathway elr01232
Organism: Escherichia coli O55:H7 RM12579 (EPEC) (Prokaryotes > Bacteria > Enterobacteria > Escherichia)
Derived from the reference map by orthology, which does not show that the pathway is active here.
Only part of this genome's gene assignments is listed here.
Class: Pathway map

Deoxyribonucleotide biosynthesis, ADP/GDP/CDP/UDP => dATP/dGTP/dCTP/dUTP (module M00053, complete in this genome)
(1) ADP => dADP. dADP + Thioredoxin disulfide + H2O <=> Thioredoxin + ADP (R02017, EC 1.17.4.1). Catalysed by ribonucleoside-diphosphate reductase alpha chain: ECO55CA74_13715, ECO55CA74_15830; ribonucleoside-diphosphate reductase beta chain: nrdB (ECO55CA74_13720), nrdF (ECO55CA74_15835).
(2) dADP <=> dATP. ATP + dADP <=> ADP + dATP (R01137, EC 2.7.4.6). Catalysed by nucleoside-diphosphate kinase: ndk (ECO55CA74_15060).
(3) New starting compound: GDP => dGDP. dGDP + Thioredoxin disulfide + H2O <=> GDP + Thioredoxin (R02019, EC 1.17.4.1). Catalysed by ribonucleoside-diphosphate reductase alpha chain: ECO55CA74_13715, ECO55CA74_15830; ribonucleoside-diphosphate reductase beta chain: nrdB, nrdF.
(4) dGDP <=> dGTP. ATP + dGDP <=> ADP + dGTP (R01857, EC 2.7.4.6). Catalysed by nucleoside-diphosphate kinase: ndk.
(5) New starting compound: CDP => dCDP. dCDP + Thioredoxin disulfide + H2O <=> Thioredoxin + CDP (R02024, EC 1.17.4.1). Catalysed by ribonucleoside-diphosphate reductase alpha chain: ECO55CA74_13715, ECO55CA74_15830; ribonucleoside-diphosphate reductase beta chain: nrdB, nrdF.
(6) dCDP <=> dCTP. ATP + dCDP <=> ADP + dCTP (R02326, EC 2.7.4.6). Catalysed by nucleoside-diphosphate kinase: ndk.
(7) New starting compound: UDP <=> dUDP. dUDP + Thioredoxin disulfide + H2O <=> Thioredoxin + UDP (R02018, EC 1.17.4.1). Catalysed by ribonucleoside-diphosphate reductase alpha chain: ECO55CA74_13715, ECO55CA74_15830; ribonucleoside-diphosphate reductase beta chain: nrdB, nrdF.
(8) dUDP <=> dUTP. ATP + dUDP <=> ADP + dUTP (R02331, EC 2.7.4.6). Catalysed by nucleoside-diphosphate kinase: ndk.

Pyrimidine deoxyribonucleotide biosynthesis, UDP => dTTP (module M00938, complete in this genome)
(1) UDP <=> dUDP. Reaction R02018 (ECO55CA74_13715, ECO55CA74_15830, nrdB, nrdF), as in step 7 of module M00053.
(2) dUDP <=> dUTP. Reaction R02331 (ndk), as in step 8 of module M00053.
(3) dUTP => dUMP. dUTP + H2O <=> dUMP + Diphosphate (R02100, EC 3.6.1.23). Catalysed by dUTP diphosphatase: dut (ECO55CA74_20985).
(4) dUMP => dTMP. dUMP + 5,10-Methylenetetrahydrofolate <=> Dihydrofolate + dTMP (R02101, EC 2.1.1.45). Catalysed by thymidylate synthase: thyA (ECO55CA74_16590).
(5) dTMP => dTDP. ATP + dTMP <=> ADP + dTDP (R02094, EC 2.7.4.9). Catalysed by dTMP kinase: tmk (ECO55CA74_06625).
(6) dTDP <=> dTTP. ATP + dTDP <=> ADP + dTTP (R02093, EC 2.7.4.6). Catalysed by nucleoside-diphosphate kinase: ndk.

Guanine ribonucleotide biosynthesis, IMP => GDP,GTP (module M00050, complete in this genome)
(1) IMP => Xanthosine 5'-phosphate. IMP + NAD+ + H2O <=> Xanthosine 5'-phosphate + NADH + H+ (R01130, EC 1.1.1.205). Catalysed by IMP dehydrogenase: ECO55CA74_15010.
(2) Xanthosine 5'-phosphate => GMP. ATP + Xanthosine 5'-phosphate + Ammonia <=> AMP + Diphosphate + GMP (R01230, EC 6.3.5.2). Catalysed by GMP synthase (glutamine-hydrolysing): guaA (ECO55CA74_15005). Alternatively: ATP + Xanthosine 5'-phosphate + L-Glutamine + H2O <=> AMP + Diphosphate + GMP + L-Glutamate (R01231, EC 6.3.5.2). Catalysed by GMP synthase (glutamine-hydrolysing): guaA.
(3) GMP <=> GDP. ATP + GMP <=> ADP + GDP (R00332, EC 2.7.4.8). Catalysed by guanylate kinase: gmk (ECO55CA74_21025).
(4) GDP <=> GTP. ATP + GDP <=> ADP + GTP (R00330, EC 2.7.4.6). Catalysed by nucleoside-diphosphate kinase: ndk.

Pyrimidine ribonucleotide biosynthesis, UMP => UDP/UTP,CDP/CTP (module M00052, complete in this genome)
(1) UMP <=> UDP. ATP + UMP <=> ADP + UDP (R00158, EC 2.7.4.22). Catalysed by uridylate kinase: pyrH (ECO55CA74_00835).
(2) UDP <=> UTP. ATP + UDP <=> ADP + UTP (R00156, EC 2.7.4.6). Catalysed by nucleoside-diphosphate kinase: ndk.
(3) UTP => CTP. ATP + UTP + Ammonia <=> ADP + Orthophosphate + CTP (R00571, EC 6.3.4.2). Catalysed by CTP synthase: pyrG (ECO55CA74_16360). Alternatively: ATP + UTP + L-Glutamine + H2O <=> ADP + Orthophosphate + CTP + L-Glutamate (R00573, EC 6.3.4.2). Catalysed by CTP synthase: pyrG.
(4) CTP <=> CDP. ATP + CDP <=> ADP + CTP (R00570, EC 2.7.4.6). Catalysed by nucleoside-diphosphate kinase: ndk.

Adenine ribonucleotide degradation, AMP => Urate (module M00958, complete in this genome)
(1) AMP => IMP. Reaction R00181.
(2) IMP => Inosine. IMP + H2O <=> Inosine + Orthophosphate (R01126, EC 3.1.3.5). Catalysed by 5'-nucleotidase: ECO55CA74_04060; 5'/3'-nucleotidase: surE (ECO55CA74_16150); 5'-nucleotidase / UDP-sugar diphosphatase: ushA (ECO55CA74_02890).
(3) From the substrate of step 1: AMP => Adenosine. AMP + H2O <=> Adenosine + Orthophosphate (R00183, EC 3.1.3.5). Catalysed by 5'-nucleotidase: ECO55CA74_04060; 5'/3'-nucleotidase: surE; 5'-nucleotidase / UDP-sugar diphosphatase: ushA.
(4) Adenosine => Inosine. Adenosine + H2O <=> Inosine + Ammonia (R01560, EC 3.5.4.4). Catalysed by adenosine deaminase: ECO55CA74_09910; purine-nucleoside/S-methyl-5'-thioadenosine phosphorylase / adenosine deaminase: ECO55CA74_15445.
(5) Inosine <=> Hypoxanthine. Inosine + Orthophosphate <=> Hypoxanthine + alpha-D-Ribose 1-phosphate (R01863, EC 2.4.2.1). Catalysed by purine-nucleoside phosphorylase: deoD (ECO55CA74_25000); purine-nucleoside/S-methyl-5'-thioadenosine phosphorylase / adenosine deaminase: ECO55CA74_15445; purine/pyrimidine-nucleoside phosphorylase: ECO55CA74_02410.
(6) Hypoxanthine => Xanthine. Hypoxanthine + NAD+ + H2O <=> Xanthine + NADH + H+ (R01768, EC 1.17.1.4). Catalysed by xanthine dehydrogenase molybdenum-binding subunit: ECO55CA74_16775; xanthine dehydrogenase YagR molybdenum-binding subunit: ECO55CA74_01770; xanthine dehydrogenase YagS FAD-binding subunit: ECO55CA74_01775; xanthine dehydrogenase FAD-binding subunit: ECO55CA74_16780; xanthine dehydrogenase iron-sulfur-binding subunit: ECO55CA74_16785; xanthine dehydrogenase YagT iron-sulfur-binding subunit: ECO55CA74_01780.
(7) Xanthine => Urate. Xanthine + NAD+ + H2O <=> Urate + NADH + H+ (R02103, EC 1.17.1.4). Catalysed by xanthine dehydrogenase molybdenum-binding subunit: ECO55CA74_16775; xanthine dehydrogenase YagR molybdenum-binding subunit: ECO55CA74_01770; xanthine dehydrogenase YagS FAD-binding subunit: ECO55CA74_01775; xanthine dehydrogenase FAD-binding subunit: ECO55CA74_16780; xanthine dehydrogenase iron-sulfur-binding subunit: ECO55CA74_16785; xanthine dehydrogenase YagT iron-sulfur-binding subunit: ECO55CA74_01780.

Adenine ribonucleotide biosynthesis, IMP => ADP,ATP (module M00049, complete in this genome)
(1) IMP => N6-(1,2-Dicarboxyethyl)-AMP. GTP + IMP + L-Aspartate <=> GDP + Orthophosphate + N6-(1,2-Dicarboxyethyl)-AMP (R01135, EC 6.3.4.4). Catalysed by adenylosuccinate synthase: ECO55CA74_23990.
(2) N6-(1,2-Dicarboxyethyl)-AMP => AMP. N6-(1,2-Dicarboxyethyl)-AMP <=> Fumarate + AMP (R01083, EC 4.3.2.2). Catalysed by adenylosuccinate lyase: ECO55CA74_06875.
(3) AMP <=> ADP. ATP + AMP <=> 2 ADP (R00127, EC 2.7.4.3). Catalysed by adenylate kinase: adk (ECO55CA74_02860).
(4) ADP <=> ATP. ATP + NDP <=> ADP + Nucleoside triphosphate (R00331, EC 2.7.4.6). Catalysed by nucleoside-diphosphate kinase: ndk.

Guanine ribonucleotide degradation, GMP => Urate (module M00959, complete in this genome)
(1) GMP => Guanosine. GMP + H2O <=> Guanosine + Orthophosphate (R01227, EC 3.1.3.5). Catalysed by 5'-nucleotidase: ECO55CA74_04060; 5'/3'-nucleotidase: surE; 5'-nucleotidase / UDP-sugar diphosphatase: ushA.
(2) Guanosine <=> Guanine. Guanosine + Orthophosphate <=> Guanine + alpha-D-Ribose 1-phosphate (R02147, EC 2.4.2.1). Catalysed by purine-nucleoside phosphorylase: deoD; purine-nucleoside/S-methyl-5'-thioadenosine phosphorylase / adenosine deaminase: ECO55CA74_15445; purine/pyrimidine-nucleoside phosphorylase: ECO55CA74_02410.
(3) Guanine => Xanthine. Guanine + H2O <=> Xanthine + Ammonia (R01676, EC 3.5.4.3). Catalysed by guanine deaminase: ECO55CA74_16860.
(4) Xanthine => Urate. Reaction R02103 (ECO55CA74_16775, ECO55CA74_01770, ECO55CA74_01775, ECO55CA74_16780, ECO55CA74_16785, ECO55CA74_01780), as in step 7 of module M00958.

Further reactions
- AMP => Adenine. AMP + H2O <=> Adenine + D-Ribose 5-phosphate (R00182, EC 3.2.2.4). Catalysed by AMP nucleosidase: ECO55CA74_11990; pyrimidine/purine-5'-nucleotide nucleosidase: ECO55CA74_16440.
- Adenine <=> AMP. AMP + Diphosphate <=> Adenine + 5-Phospho-alpha-D-ribose 1-diphosphate (R00190, EC 2.4.2.7). Catalysed by adenine phosphoribosyltransferase: ECO55CA74_02835.
- Adenine => Hypoxanthine. Adenine + H2O <=> Hypoxanthine + Ammonia (R01244, EC 3.5.4.2). Catalysed by adenine deaminase: ECO55CA74_21385.
- Hypoxanthine => IMP. IMP + Diphosphate <=> Hypoxanthine + 5-Phospho-alpha-D-ribose 1-diphosphate (R01132, EC 2.4.2.8). Catalysed by hypoxanthine phosphoribosyltransferase: ECO55CA74_00615.
- GMP => IMP. IMP + Ammonia + NADP+ <=> GMP + NADPH + H+ (R01134, EC 1.7.1.7). Catalysed by GMP reductase: ECO55CA74_00510.
- dGTP => Deoxyguanosine. dGTP + H2O <=> Deoxyguanosine + Triphosphate (R01856, EC 3.1.5.1). Catalysed by dGTPase: dgt (ECO55CA74_00790).
- dGMP => Deoxyguanosine. dGMP + H2O <=> Deoxyguanosine + Orthophosphate (R01968, EC 3.1.3.5, 3.1.3.89). Catalysed by 5'-nucleotidase: ECO55CA74_04060; 5'/3'-nucleotidase: surE; 5'-deoxynucleotidase: ECO55CA74_14010; 5'-nucleotidase / UDP-sugar diphosphatase: ushA.
- Deoxyguanosine <=> Guanine. Deoxyguanosine + Orthophosphate <=> Guanine + 2-Deoxy-D-ribose 1-phosphate (R01969, EC 2.4.2.1). Catalysed by purine-nucleoside phosphorylase: deoD.
- Guanine => GMP. GMP + Diphosphate <=> Guanine + 5-Phospho-alpha-D-ribose 1-diphosphate (R01229, EC 2.4.2.22, 2.4.2.8). Catalysed by hypoxanthine phosphoribosyltransferase: ECO55CA74_00615; xanthine phosphoribosyltransferase: ECO55CA74_01295.
- dGMP <=> dGDP. ATP + dGMP <=> ADP + dGDP (R02090, EC 2.7.4.8). Catalysed by guanylate kinase: gmk.
- CMP => Cytosine. CMP + H2O <=> Cytosine + D-Ribose 5-phosphate (R00510, EC 3.2.2.10). Catalysed by pyrimidine/purine-5'-nucleotide nucleosidase: ECO55CA74_16440.
- Cytosine => Uracil. Cytosine + H2O <=> Uracil + Ammonia (R00974, EC 3.5.4.1). Catalysed by cytosine/creatinine deaminase: ECO55CA74_02150.
- Uracil => UMP. UMP + Diphosphate <=> Uracil + 5-Phospho-alpha-D-ribose 1-diphosphate (R00966, EC 2.4.2.9). Catalysed by uracil phosphoribosyltransferase: upp (ECO55CA74_14955).
- UMP => Uridine. UMP + H2O <=> Uridine + Orthophosphate (R00963, EC 3.1.3.5). Catalysed by 5'-nucleotidase: ECO55CA74_04060; 5'/3'-nucleotidase: surE; 5'-nucleotidase / UDP-sugar diphosphatase: ushA.
- Uridine => UMP. ATP + Uridine <=> ADP + UMP (R00964, EC 2.7.1.48). Catalysed by uridine kinase: ECO55CA74_12470.
- UMP => Uracil. UMP + H2O <=> Uracil + D-Ribose 5-phosphate (R12955, EC 3.2.2.10). Catalysed by pyrimidine/purine-5'-nucleotide nucleosidase: ECO55CA74_16440.
- Uridine => UMP. GTP + Uridine <=> GDP + UMP (R00968, EC 2.7.1.48). Catalysed by uridine kinase: ECO55CA74_12470.
- Uridine => Uracil. Uridine + H2O <=> Uracil + D-Ribose (R01080, EC 3.2.2.8). Catalysed by pyrimidine-specific ribonucleoside hydrolase: rihA (ECO55CA74_04000); ribosylpyrimidine nucleosidase: rihB (ECO55CA74_13375); non-specific riboncleoside hydrolase: ECO55CA74_00150.
- Uridine <=> Uracil. Uridine + Orthophosphate <=> Uracil + alpha-D-Ribose 1-phosphate (R01876, EC 2.4.2.2, 2.4.2.3). Catalysed by uridine phosphorylase: ECO55CA74_22200; purine/pyrimidine-nucleoside phosphorylase: ECO55CA74_02410.
- CMP => Cytidine. CMP + H2O <=> Cytidine + Orthophosphate (R00511, EC 3.1.3.5). Catalysed by 5'-nucleotidase: ECO55CA74_04060; 5'/3'-nucleotidase: surE; 5'-nucleotidase / UDP-sugar diphosphatase: ushA.
- Cytidine => CMP. ATP + Cytidine <=> ADP + CMP (R00513, EC 2.7.1.48). Catalysed by uridine kinase: ECO55CA74_12470.
- CMP <=> CDP. ATP + CMP <=> ADP + CDP (R00512, EC 2.7.4.25). Catalysed by CMP/dCMP kinase: cmk (ECO55CA74_05575).
- Cytidine => CMP. GTP + Cytidine <=> GDP + CMP (R00517, EC 2.7.1.48). Catalysed by uridine kinase: ECO55CA74_12470.
- Cytidine => Uridine. Cytidine + H2O <=> Uridine + Ammonia (R01878, EC 3.5.4.5). Catalysed by cytidine deaminase: ECO55CA74_13280.
- Cytidine => Cytosine. Cytidine + H2O <=> Cytosine + D-Ribose (R02137, EC 3.2.2.8). Catalysed by pyrimidine-specific ribonucleoside hydrolase: rihA; ribosylpyrimidine nucleosidase: rihB; non-specific riboncleoside hydrolase: ECO55CA74_00150.
- Cytidine <=> Cytosine. Cytidine + Orthophosphate <=> Cytosine + alpha-D-Ribose 1-phosphate (R02296, EC 2.4.2.2). Catalysed by purine/pyrimidine-nucleoside phosphorylase: ECO55CA74_02410.
- dCTP => dCMP. dCTP + H2O <=> dCMP + Diphosphate (R01668, EC 3.6.1.65). Catalysed by (d)CTP diphosphatase: ECO55CA74_10595.
- dUMP => dUDP. ATP + dUMP <=> ADP + dUDP (R02098, EC 2.7.4.9). Catalysed by dTMP kinase: tmk.
- dUMP => Deoxyuridine. dUMP + H2O <=> Deoxyuridine + Orthophosphate (R02102, EC 3.1.3.5, 3.1.3.89). Catalysed by 5'-nucleotidase: ECO55CA74_04060; 5'/3'-nucleotidase: surE; 5'-deoxynucleotidase: ECO55CA74_14010; 5'-nucleotidase / UDP-sugar diphosphatase: ushA.
- Deoxyuridine => dUMP. ATP + Deoxyuridine <=> ADP + dUMP (R02099, EC 2.7.1.21). Catalysed by thymidine kinase: ECO55CA74_07355.
- dCMP => Deoxycytidine. dCMP + H2O <=> Deoxycytidine + Orthophosphate (R01664, EC 3.1.3.5, 3.1.3.89). Catalysed by 5'-nucleotidase: ECO55CA74_04060; 5'/3'-nucleotidase: surE; 5'-deoxynucleotidase: ECO55CA74_14010; 5'-nucleotidase / UDP-sugar diphosphatase: ushA.
- dCMP <=> dCDP. ATP + dCMP <=> ADP + dCDP (R01665, EC 2.7.4.25). Catalysed by CMP/dCMP kinase: cmk.
- Deoxycytidine => Deoxyuridine. Deoxycytidine + H2O <=> Deoxyuridine + Ammonia (R02485, EC 3.5.4.5). Catalysed by cytidine deaminase: ECO55CA74_13280.
- dCTP => dUTP. dCTP + H2O <=> dUTP + Ammonia (R02325, EC 3.5.4.13). Catalysed by dCTP deaminase: dcd (ECO55CA74_12465).
- dTMP => Thymidine. dTMP + H2O <=> Thymidine + Orthophosphate (R01569, EC 3.1.3.5, 3.1.3.89). Catalysed by 5'-nucleotidase: ECO55CA74_04060; 5'/3'-nucleotidase: surE; 5'-deoxynucleotidase: ECO55CA74_14010; 5'-nucleotidase / UDP-sugar diphosphatase: ushA.
- Thymidine => dTMP. ATP + Thymidine <=> ADP + dTMP (R01567, EC 2.7.1.21). Catalysed by thymidine kinase: ECO55CA74_07355.
- dTMP => Thymine. dTMP + H2O <=> Thymine + 2-Deoxy-D-ribose 1-phosphate (R12956, EC 3.2.2.10). Catalysed by pyrimidine/purine-5'-nucleotide nucleosidase: ECO55CA74_16440.
- Thymidine <=> Thymine. Thymidine + Orthophosphate <=> Thymine + 2-Deoxy-D-ribose 1-phosphate (R01570, EC 2.4.2.2, 2.4.2.4). Catalysed by thymidine phosphorylase: deoA (ECO55CA74_24990); purine/pyrimidine-nucleoside phosphorylase: ECO55CA74_02410.
- dTTP => dTMP. dTTP + H2O <=> dTMP + Diphosphate (R11323, EC 3.6.1.9). Catalysed by nucleoside triphosphate diphosphatase: mazG (ECO55CA74_16365).
- Inosine <=> IMP. ATP + Inosine <=> ADP + IMP (R01131, EC 2.7.1.73). Catalysed by inosine kinase: ECO55CA74_02875.
- Adenosine <=> Adenine. Adenosine + Orthophosphate <=> Adenine + alpha-D-Ribose 1-phosphate (R01561, EC 2.4.2.1). Catalysed by purine-nucleoside phosphorylase: deoD; purine-nucleoside/S-methyl-5'-thioadenosine phosphorylase / adenosine deaminase: ECO55CA74_15445; purine/pyrimidine-nucleoside phosphorylase: ECO55CA74_02410.
- Xanthine => Xanthosine 5'-phosphate. Xanthosine 5'-phosphate + Diphosphate <=> Xanthine + 5-Phospho-alpha-D-ribose 1-diphosphate (R02142, EC 2.4.2.22, 2.4.2.8). Catalysed by hypoxanthine phosphoribosyltransferase: ECO55CA74_00615; xanthine phosphoribosyltransferase: ECO55CA74_01295.
- Xanthosine 5'-phosphate => Xanthosine. Xanthosine 5'-phosphate + H2O <=> Xanthosine + Orthophosphate (R02719, EC 3.1.3.5). Catalysed by 5'-nucleotidase: ECO55CA74_04060; 5'/3'-nucleotidase: surE; 5'-nucleotidase / UDP-sugar diphosphatase: ushA.
- Xanthosine <=> Xanthine. Xanthosine + Orthophosphate <=> Xanthine + alpha-D-Ribose 1-phosphate (R02297, EC 2.4.2.1). Catalysed by purine-nucleoside phosphorylase: deoD; purine/pyrimidine-nucleoside phosphorylase: ECO55CA74_02410.
- ATP => AMP. ATP + H2O <=> AMP + Diphosphate (R00087, EC 3.6.1.9). Catalysed by nucleoside triphosphate diphosphatase: mazG.
- ATP => dATP. ATP + Formate <=> dATP + CO2 + H2O (R11634, EC 1.1.98.6). Catalysed by ribonucleoside-triphosphate reductase (formate): ECO55CA74_24300.
- GTP => GMP. GTP + H2O <=> GMP + Diphosphate (R00426, EC 3.6.1.9). Catalysed by nucleoside triphosphate diphosphatase: mazG.
- GTP => dGTP. GTP + Formate <=> dGTP + CO2 + H2O (R11633, EC 1.1.98.6). Catalysed by ribonucleoside-triphosphate reductase (formate): ECO55CA74_24300.
- UTP => UMP. UTP + H2O <=> UMP + Diphosphate (R00662, EC 3.6.1.9). Catalysed by nucleoside triphosphate diphosphatase: mazG.
- UTP => dUTP. UTP + Formate <=> dUTP + CO2 + H2O (R11635, EC 1.1.98.6). Catalysed by ribonucleoside-triphosphate reductase (formate): ECO55CA74_24300.
- CTP => CMP. CTP + H2O <=> CMP + Diphosphate (R00515, EC 3.6.1.65, 3.6.1.9). Catalysed by nucleoside triphosphate diphosphatase: mazG; (d)CTP diphosphatase: ECO55CA74_10595.
- CTP => dCTP. CTP + Formate <=> dCTP + CO2 + H2O (R11636, EC 1.1.98.6). Catalysed by ribonucleoside-triphosphate reductase (formate): ECO55CA74_24300.
- Guanosine <=> GMP. ATP + Guanosine <=> ADP + GMP (R01228, EC 2.7.1.73). Catalysed by inosine kinase: ECO55CA74_02875.
- XTP => Xanthosine 5'-phosphate. XTP + H2O <=> Xanthosine 5'-phosphate + Diphosphate (R02720, EC 3.6.1.66). Catalysed by XTP/dITP diphosphohydrolase: ECO55CA74_17225.
- dIDP <=> dITP. ATP + dIDP <=> ADP + dITP (R03530, EC 2.7.4.6). Catalysed by nucleoside-diphosphate kinase: ndk.
- dITP => 2'-Deoxyinosine 5'-phosphate. dITP + H2O <=> 2'-Deoxyinosine 5'-phosphate + Diphosphate (R03531, EC 3.6.1.66). Catalysed by XTP/dITP diphosphohydrolase: ECO55CA74_17225.
- 2'-Deoxyinosine 5'-phosphate => Deoxyinosine. 2'-Deoxyinosine 5'-phosphate + H2O <=> Deoxyinosine + Orthophosphate (R12958, EC 3.1.3.5, 3.1.3.89). Catalysed by 5'-nucleotidase: ECO55CA74_04060; 5'/3'-nucleotidase: surE; 5'-deoxynucleotidase: ECO55CA74_14010; 5'-nucleotidase / UDP-sugar diphosphatase: ushA.
- Deoxyinosine <=> Hypoxanthine. Deoxyinosine + Orthophosphate <=> Hypoxanthine + 2-Deoxy-D-ribose 1-phosphate (R02748, EC 2.4.2.1). Catalysed by purine-nucleoside phosphorylase: deoD.
- XTP => XDP. XTP + H2O <=> XDP + Orthophosphate (R12589, EC 3.6.1.73). Catalysed by inosine/xanthosine triphosphatase: ECO55CA74_25055.
- ITP => IDP. ITP + H2O <=> IDP + Orthophosphate (R00719, EC 3.6.1.73). Catalysed by inosine/xanthosine triphosphatase: ECO55CA74_25055.
- IDP <=> ITP. ATP + IDP <=> ADP + ITP (R00722, EC 2.7.4.6). Catalysed by nucleoside-diphosphate kinase: ndk.
- dAMP <=> dADP. ATP + dAMP <=> ADP + dADP (R01547, EC 2.7.4.3). Catalysed by adenylate kinase: adk.
- dAMP => Deoxyadenosine. dAMP + H2O <=> Deoxyadenosine + Orthophosphate (R02088, EC 3.1.3.5, 3.1.3.89). Catalysed by 5'-nucleotidase: ECO55CA74_04060; 5'/3'-nucleotidase: surE; 5'-deoxynucleotidase: ECO55CA74_14010; 5'-nucleotidase / UDP-sugar diphosphatase: ushA.
- Deoxyadenosine => Deoxyinosine. Deoxyadenosine + H2O <=> Deoxyinosine + Ammonia (R02556, EC 3.5.4.4). Catalysed by adenosine deaminase: ECO55CA74_09910.
- Deoxyadenosine <=> Adenine. Deoxyadenosine + Orthophosphate <=> Adenine + 2-Deoxy-D-ribose 1-phosphate (R02557, EC 2.4.2.1). Catalysed by purine-nucleoside phosphorylase: deoD.

Modules complete in this genome
- Adenine ribonucleotide biosynthesis, IMP => ADP,ATP (M00049)
- Guanine ribonucleotide biosynthesis, IMP => GDP,GTP (M00050)
- Pyrimidine ribonucleotide biosynthesis, UMP => UDP/UTP,CDP/CTP (M00052)
- Deoxyribonucleotide biosynthesis, ADP/GDP/CDP/UDP => dATP/dGTP/dCTP/dUTP (M00053)
- Pyrimidine deoxyribonucleotide biosynthesis, UDP => dTTP (M00938)
- Guanine ribonucleotide degradation, GMP => Urate (M00959)
- Adenine ribonucleotide degradation, AMP => Urate (M00958)
